Pathway: Arginine and proline metabolism - Brachyspira pilosicoli B2904
KEGG pathway bpj00330
Organism: Brachyspira pilosicoli B2904 (Prokaryotes > Bacteria > Spirochaetota > Brachyspira)
Genes are placed on KEGG's reference pathway by orthology. The organism may not use every step.
Class: Metabolism > Amino acid metabolism

[Proline biosynthesis, glutamate => proline (module M00015, complete in this genome)]
(1) L-Glutamate => L-Glutamyl 5-phosphate. ATP + L-Glutamate <=> ADP + L-Glutamyl 5-phosphate (R00239, EC 2.7.2.11). Catalysed by glutamate 5-kinase: proB (B2904_orf2004).
(2) L-Glutamyl 5-phosphate => L-Glutamate 5-semialdehyde. L-Glutamate 5-semialdehyde + Orthophosphate + NADP+ <=> L-Glutamyl 5-phosphate + NADPH + H+ (R03313, EC 1.2.1.41). Catalysed by glutamate-5-semialdehyde dehydrogenase: B2904_orf1371.
(3) L-Glutamate 5-semialdehyde <=> (S)-1-Pyrroline-5-carboxylate. L-Glutamate 5-semialdehyde <=> (S)-1-Pyrroline-5-carboxylate + H2O (R03314). Non-enzymatic.
(4) (S)-1-Pyrroline-5-carboxylate <=> L-Proline. L-Proline + NADP+ <=> (S)-1-Pyrroline-5-carboxylate + NADPH + H+ (R01251, EC 1.5.1.2). Catalysed by pyrroline-5-carboxylate reductase: B2904_orf1384.

[Further reactions]
  N4-Acetylaminobutanal => 4-Acetamidobutanoate. N4-Acetylaminobutanal + NAD+ + H2O <=> 4-Acetamidobutanoate + NADH + H+ (R05050, EC 1.2.1.3). Catalysed by aldehyde dehydrogenase (NAD+): ywdH (B2904_orf1130).
  L-Arginine <=> Guanidinoacetate. L-Arginine + Glycine <=> L-Ornithine + Guanidinoacetate (R00565, EC 2.1.4.1). Catalysed by glycine amidinotransferase: B2904_orf1338.
  (S)-1-Pyrroline-5-carboxylate <=> L-Proline. L-Proline + NAD+ <=> (S)-1-Pyrroline-5-carboxylate + NADH + H+ (R01248, EC 1.5.1.2). Catalysed by pyrroline-5-carboxylate reductase: B2904_orf1384.
  L-Arginine => L-Ornithine. L-Arginine + H2O <=> L-Ornithine + Urea (R00551, EC 3.5.3.1). Catalysed by arginase: rocF (B2904_orf2194).
  4-Aminobutanoate => 4-Guanidinobutanoate. L-Arginine + 4-Aminobutanoate <=> L-Ornithine + 4-Guanidinobutanoate (R01989, EC 2.1.4.1). Catalysed by glycine amidinotransferase: B2904_orf1338.
  N-Carbamoylputrescine => Putrescine. N-Carbamoylputrescine + H2O <=> Putrescine + CO2 + Ammonia (R01152, EC 3.5.1.53). Catalysed by N-carbamoylputrescine amidase: B2904_orf2522.
  4-Aminobutyraldehyde => 4-Aminobutanoate. 4-Aminobutyraldehyde + NADP+ + H2O <=> 4-Aminobutanoate + NADPH + H+ (R01986, EC 1.2.1.3). Catalysed by aldehyde dehydrogenase (NAD+): ywdH.
  4-Aminobutyraldehyde => 4-Aminobutanoate. 4-Aminobutyraldehyde + NAD+ + H2O <=> 4-Aminobutanoate + NADH + H+ (R02549, EC 1.2.1.3). Catalysed by aldehyde dehydrogenase (NAD+): ywdH.
  L-1-Pyrroline-3-hydroxy-5-carboxylate => Hydroxyproline. Hydroxyproline + NAD+ <=> L-1-Pyrroline-3-hydroxy-5-carboxylate + NADH + H+ (R03291, EC 1.5.1.2). Catalysed by pyrroline-5-carboxylate reductase: B2904_orf1384.
  L-1-Pyrroline-3-hydroxy-5-carboxylate => Hydroxyproline. Hydroxyproline + NADP+ <=> L-1-Pyrroline-3-hydroxy-5-carboxylate + NADPH + H+ (R03293, EC 1.5.1.2). Catalysed by pyrroline-5-carboxylate reductase: B2904_orf1384.
  L-erythro-4-Hydroxyglutamate => (4R)-4-Hydroxy-2-oxoglutarate. L-erythro-4-Hydroxyglutamate + 2-Oxoglutarate <=> (4R)-4-Hydroxy-2-oxoglutarate + L-Glutamate (R05052, EC 2.6.1.1). Catalysed by aspartate aminotransferase: B2904_orf1569.

[Modules complete in this genome]
  Proline biosynthesis, glutamate => proline (M00015)
